AGORA2 Acinetobacter baumannii 1656 2: Unassigned
Organism: Acinetobacter baumannii 1656 2
4 reactions and 3 genes.

reaction | equation | compartment | EC | gene rule | PMID
r0318i: Propanoate:CoA ligase (AMP-forming) irreversible | ATP + proton + Propionate -> Propinol adenylate + Diphosphate | cytosol | - | ABK1_RS18095 | -
r0220: Propinol Adenylate:Coa Ligase (AMP-Forming) Ec:6.2.1.17 Ec:6.2.1.1 | Propinol adenylate + Coenzyme A <-> AMP + proton + Propanoyl-CoA | cytosol | 6.2.1.17 | ABK1_RS18095 | -
r0422: Isocitrate:NADP+ Oxidoreductase (Decarboxylating) Ec:1.1.1.42 | Isocitrate + Nicotinamide adenine dinucleotide phosphate <-> oxalatosuccinate(3-) + proton + Nicotinamide adenine dinucleotide phosphate - reduced | cytosol | 1.1.1.42 | ABK1_RS14240 or ABK1_RS14230 | -
r0082: Oxalosuccinate:NADP+ Oxidoreductase (Decarboxylating) Ec:1.1.1.42 | oxalatosuccinate(3-) + proton -> 2-Oxoglutarate + Carbon dioxide | cytosol | 1.1.1.42 | ABK1_RS14240 or ABK1_RS14230 | -